created_PA14 (Linelili/Creation_Pipeline): Terpenoid biosynthesis
Organism: Pseudomonas aeruginosa UCBPP-PA14
8 reactions and 5 genes.

1. 1-deoxy-D-xylulose 5-phosphate reductoisomerase, EC 1.1.1.267
   NADP + 2-C-methyl-D-erythritol4-phosphate <=> NADPH + H+ + 1-deoxy-D-xylulose5-phosphate  (cytosol)
   Genes: PA14_17130
   Note: *JAB 04/09/14 - enabling farnesylfarnesylgeraniol production for downstream ubiquinone synthesis

2. 4-hydroxy-3-methylbut-2-en-1-yl diphosphate synthase, EC 1.17.7.1
   NADH + H+ + 2-C-methyl-D-erythritol2-4-cyclodiphosphate => H2O + NAD + 1-Hydroxy-2-methyl-2-butenyl 4-diphosphate  (cytosol)
   Genes: PA14_14880
   Note: *PY 06/11/14 Changed rightarrow to rightarrow *JAB 04/09/14 - enabling farnesylfarnesylgeraniol production for downstream ubiquinone synthesis

3. 4-hydroxy-3-methylbut-2-enyl diphosphate reductase, EC 1.17.1.2
   NADH + H+ + 1-Hydroxy-2-methyl-2-butenyl 4-diphosphate => H2O + NAD + DMAPP  (cytosol)
   Genes: PA14_60330
   Note: *PY 06/11/14 Changed rightarrow to rightarrow *JAB 04/09/14 - enabling farnesylfarnesylgeraniol production for downstream ubiquinone synthesis

4. dimethylallyltranstransferase, EC 2.5.1.29
   Isopentenyldiphosphate + DMAPP <=> PPi + Geranyldiphosphate  (cytosol)
   Genes: PA14_11560
   Note: *JAB 04/09/14 - updated reactions to latest SEED db format (DMAPP used to be DMPP), cpd id also updated

5. geranyltranstransferase, EC 2.5.1.1, 2.5.1.10, 2.5.1.29
   Isopentenyldiphosphate + Geranyldiphosphate => PPi + Farnesyldiphosphate  (cytosol)
   Genes: PA14_11560

6. Octaprenyl pyrophosphate synthase, EC 2.5.1.90
   5 Isopentenyldiphosphate + Farnesyldiphosphate => 5 PPi + Farnesylfarnesylgeraniol  (cytosol)
   Genes: PA14_60470

7. Solanesyl diphosphate synthase, EC 2.5.1.84
   Isopentenyldiphosphate + Farnesylfarnesylgeraniol => PPi + Solanesyl diphosphate  (cytosol)
   Genes: PA14_60470
   Note: *PY 06/11/14 Changed rightarrow to rightarrow *JAB 041514 - adding ub9 synthesis (main Paeru ub)

8. 4-hydroxy-3-methylbut-2-enyl diphosphate reductase, EC 1.17.1.2
   NADH + H+ + 1-Hydroxy-2-methyl-2-butenyl 4-diphosphate => H2O + NAD + Isopentenyldiphosphate  (cytosol)
   Genes: PA14_60330
   Note: *PY 06/11/14 Changed rightarrow to rightarrow *JAB 04/09/14 - enabling farnesylfarnesylgeraniol production for downstream ubiquinone synthesis